1126011.4 (emmamglass/PATHGENN): Lysine biosynthesis
Organism: Listeria monocytogenes 07PF0776
12 reactions and 18 genes.
The model file names no subsystems; reactions are grouped by the subsystem or pathway that their identifiers have in BiGG, VMH, KEGG or MetaCyc, so a group may be only a fragment of its pathway.
The model names genes by KEGG entries, such as lmc:Lm4b_01631. These are probably homologs, not this organism's own genes.

1. N-Succinyl-LL-2,6-diaminoheptanedioate amidohydrolase (rxn01973_c), EC 3.5.1.18
   N-Succinyl-L-2,6-diaminopimelate + H2O ⇌ Succinate + LL-2,6-Diaminopimelate  (cytosol)
   Genes: lmc:Lm4b_01631 or lacy:A4V08_35160 or lmp:MUO_01510

2. DAPE (rxn27789_c), EC 5.1.1.7
   LL-2,6-Diaminopimelate ⇌ meso-2,6-Diaminopimelate  (cytosol)
   Genes: lmc:Lm4b_02030

3. DAP-decarboxylase (rxn27788_c), EC 4.1.1.20
   H+ + meso-2,6-Diaminopimelate → L-Lysine + CO2  (cytosol)
   Genes: lmf:LMOf2365_1982

4. Udp-N-Acetylmuramoyl-L-Alanyl-D-Glutamate:(L)-Meso-2,6-Diaminoheptanedioate Gamma-Ligase (Adp-Forming) (rxn02011_c), EC 6.3.2.13
   ATP + meso-2,6-Diaminopimelate + UDP-N-acetylmuramoyl-L-alanyl-D-glutamate → UDP-N-acetylmuramoyl-L-alanyl-D-gamma-glutamyl-meso-2-6-diaminopimelate + ADP + Phosphate + H+  (cytosol)
   Genes: lmc:Lm4b_02059

5. UDP-N-acetylmuramoyl-L-alanyl-D-glutamyl-meso-2,6-diaminopimeloyl-D-alanyl-D-alanine synthetase (rxn13914_c), EC 6.3.2.10, 6.3.2.15
   UDP-N-acetylmuramoyl-L-alanyl-D-gamma-glutamyl-meso-2-6-diaminopimelate + ATP + Ala-Ala ⇌ ADP + Phosphate + H+ + UDP-N-acetylmuramoyl-L-alanyl-D-glutamyl-6-carboxy-L-lysyl-D-alanyl- D-alanine  (cytosol)
   Genes: dsf:UWK_01734 or kim:G3T16_04170 or lmol:LMOL312_0856 or halk:CUU95_12670 or hmo:HM1_1592

6. N6-Acetyl-LL-2,6-diaminoheptanedioate amidohydrolase (rxn01972_c), EC 3.5.1.47
   N-acetyl-LL-2,6-diaminopimelate + H2O ⇌ LL-2,6-Diaminopimelate + Acetate  (cytosol)
   Genes: lmf:LMOf2365_1033

7. (S)-2,3,4,5-tetrahydropyridine-2,6-dicarboxylate:NAD(P)+ oxidoreductase (rxn27816_c), EC 1.3.1.26
   tetrahydrodipicolinate + NAD ⇌ Dihydrodipicolinate + NADH + H+  (cytosol)
   Genes: lmc:Lm4b_01924

8. (S)-2,3,4,5-tetrahydropyridine-2,6-dicarboxylate:NAD(P)+ oxidoreductase (rxn27815_c), EC 1.3.1.26
   NADP + tetrahydrodipicolinate ⇌ NADPH + H+ + Dihydrodipicolinate  (cytosol)
   Genes: lmc:Lm4b_01924

9. Acetyl-L,L-diaminopimelate aminotransferase (rxn03086_c), EC 2.6.1.-
   N-acetyl-LL-2,6-diaminopimelate + 2-Oxoglutarate ⇌ L-2-Acetamido-6-oxopimelate + L-Glutamate  (cytosol)
   Genes: lmf:LMOf2365_1027

10. N-Succinyl-L-2,6-Diaminoheptanedioate:2-Oxoglutarate Amino-Transferase (rxn03087_c), EC 2.6.1.17
   2-Oxoglutarate + N-Succinyl-L-2,6-diaminopimelate ⇌ N-Succinyl-L-2-amino-6-oxopimelate + L-Glutamate  (cytosol)
   Genes: lmc:Lm4b_01599

11. 2-Aminoadipic Aminotransferase (rxn17384_c), EC 2.6.1.39
   L-2-Aminoadipate + 2-Oxoglutarate ⇌ 2-Oxoadipate + L-Glutamate  (cytosol)
   Genes: lmoe:BN418_2525 or clb:Clo1100_2190

12. Acetyl-CoA:L-2,3,4,5-tetrahydrodipicolinate N2-acetyltransferase (rxn03030_c), EC 2.3.1.89
   H2O + Acetyl-CoA + tetrahydrodipicolinate ⇌ L-2-Acetamido-6-oxopimelate + CoA  (cytosol)
   Genes: lmf:LMOf2365_1032